Murein Recycling in an organism or community that the file does not name
Subsystem of Complete_Halomonas (EnuhBlaise/Halomonas-elongata-Genome-Scale-Model), a genome-scale metabolic model of an organism or community that the file does not name. It holds 31 reactions and 23 genes.
The model file names no subsystems; reactions are grouped by the subsystem or pathway that their identifiers have in BiGG, VMH, KEGG or MetaCyc, so a group may be only a fragment of its pathway.

1. D-alanine-D-alanine dipeptidase, EC 3.4.13.22
   D-Alanyl-D-alanine + H2O => 2 D-Alanine  (cytosol)
   Genes: fig_6666666_879901_peg_3091

2. L-alanyl-gamma-glutamate epimerase, EC 5.1.1.20
   L-alanine-D-glutamate <=> L-alanine-L-glutamate  (cytosol)

3. L-alanyl-gamma-L-glutamate peptidase, EC 3.4.13.18
   L-alanine-L-glutamate + H2O => L-Alanine + L-Glutamate  (cytosol)
   Genes: fig_6666666_879901_peg_3317

4. Murein D,D-endopeptidase (murein5px4p) (periplasm)
   H2O + Two disacharide linked murein units, pentapeptide crosslinked tetrapeptide (A2pm->D-ala) (middle of chain) => Two linked disacharide pentapeptide and tetrapeptide murein units (uncrosslinked, middle of chain)  (periplasm)
   Genes: fig_6666666_879901_peg_3298

5. Murein D,D-endopeptidase (murein4px4px4p) (periplasm)
   H2O + Three disacharide linked murein units (tetrapeptide crosslinked tetrapeptide (A2pm->D-ala) & tetrapeptide corsslinked tetrapeptide (A2pm->D-ala)) (middle of chain) => Three disacharide linked murein units (tetrapeptide crosslinked tetrapeptide (A2pm->D-ala), one uncrosslinked tetrapaptide) (middle of chain)  (periplasm)
   Genes: fig_6666666_879901_peg_3298

6. Murein lytic transglycosylase (murein4px4p4p) (periplasm)
   Three disacharide linked murein units (tetrapeptide crosslinked tetrapeptide (A2pm->D-ala), one uncrosslinked tetrapaptide) (middle of chain) => N-Acetyl-D-glucosamine(anhydrous)N-Acetylmuramyl-tetrapeptide + Two disacharide linked murein units, tetrapeptide corsslinked tetrapeptide (A2pm->D-ala) (middle of chain)  (periplasm)
   Genes: fig_6666666_879901_peg_131 or fig_6666666_879901_peg_2526 or fig_6666666_879901_peg_262 or fig_6666666_879901_peg_3883 or fig_6666666_879901_peg_467

7. N-Acetyl-D-glucosamine(anhydrous)N-Acetylmuramyl-tetrapeptide amidase (periplasm)
   N-Acetyl-D-glucosamine(anhydrous)N-Acetylmuramyl-tetrapeptide + H2O => L-alanine-D-glutamate-meso-2,6-diaminoheptanedioate-D-alanine + N-Acetyl-D-glucosamine(anhydrous)N-Acetylmuramic acid  (periplasm)
   Genes: fig_6666666_879901_peg_1999

8. Tetrapeptide (LalaDgluMdapDala) transport via ABC system (periplasm)
   ATP [cytosol] + H2O [cytosol] + L-alanine-D-glutamate-meso-2,6-diaminoheptanedioate-D-alanine [periplasm] => L-alanine-D-glutamate-meso-2,6-diaminoheptanedioate-D-alanine [cytosol] + ADP [cytosol] + H+ [cytosol] + Phosphate [cytosol]
   Genes: (fig_6666666_879901_peg_193 and fig_6666666_879901_peg_2265 and fig_6666666_879901_peg_2266) or (fig_6666666_879901_peg_193 and fig_6666666_879901_peg_2265 and fig_6666666_879901_peg_2266 and fig_6666666_879901_peg_2268)

9. UDP-N-acetylmuramate:L-alanyl-gamma-D-glutamyl-meso-diaminopimelate-D-alanine ligase
   L-alanine-D-glutamate-meso-2,6-diaminoheptanedioate-D-alanine + ATP + UDP-N-acetylmuramate => ADP + H+ + Phosphate + UDP-N-acetylmuramoyl-L-alanyl-D-gamma-glutamyl-meso-2,6-diaminopimelate-D-alanine  (cytosol)
   Genes: fig_6666666_879901_peg_2341

10. UDP-N-acetylmuramoyl-L-alanyl-D-gamma-glutamyl-meso-2,6-diaminopimelate-D-alanine L,D-carboxypeptidase
   H2O + UDP-N-acetylmuramoyl-L-alanyl-D-gamma-glutamyl-meso-2,6-diaminopimelate-D-alanine => D-Alanine + UDP-N-acetylmuramoyl-L-alanyl-D-gamma-glutamyl-meso-2,6-diaminopimelate  (cytosol)

11. GlcNAc-anhMurNAc transport in via proton symport (periplasm)
   N-Acetyl-D-glucosamine(anhydrous)N-Acetylmuramic acid [periplasm] + H+ [periplasm] => N-Acetyl-D-glucosamine(anhydrous)N-Acetylmuramic acid [cytosol] + H+ [cytosol]
   Genes: fig_6666666_879901_peg_1665

12. N-Acetyl-D-glucosamine(anhydrous)N-Acetylmuramyl beta -1,4-N-acetylglucosaminidase
   N-Acetyl-D-glucosamine(anhydrous)N-Acetylmuramic acid + H2O => N-Acetyl-D-glucosamine + 1,6-anhydrous-N-Acetylmuramate  (cytosol)
   Genes: fig_6666666_879901_peg_275

13. N-acetylglucosamine kinase, EC 2.7.1.59
   N-Acetyl-D-glucosamine + ATP => N-Acetyl-D-glucosamine 6-phosphate + ADP + H+  (cytosol)

14. 1,6-anhydrous-N-Acetylmuramate kinase
   1,6-anhydrous-N-Acetylmuramate + ATP + H2O => N-acetylmuramate 6-phosphate + ADP + H+  (cytosol)
   Genes: fig_6666666_879901_peg_3183

15. GlcNAc-anhMurNAc tetrapeptide transport in via proton symport (periplasm)
   N-Acetyl-D-glucosamine(anhydrous)N-Acetylmuramyl-tetrapeptide [periplasm] + H+ [periplasm] => N-Acetyl-D-glucosamine(anhydrous)N-Acetylmuramyl-tetrapeptide [cytosol] + H+ [cytosol]
   Genes: fig_6666666_879901_peg_1665

16. N-Acetyl-D-glucosamine(anhydrous)N-Acetylmuramyl-tetrapeptide amidase
   N-Acetyl-D-glucosamine(anhydrous)N-Acetylmuramyl-tetrapeptide + H2O => L-alanine-D-glutamate-meso-2,6-diaminoheptanedioate-D-alanine + N-Acetyl-D-glucosamine(anhydrous)N-Acetylmuramic acid  (cytosol)
   Genes: fig_6666666_879901_peg_2772

17. N-Acetyl-D-glucosamine(anhydrous)N-Acetylmuramyl-tetrapeptide beta -1,4-N-acetylglucosaminidase
   N-Acetyl-D-glucosamine(anhydrous)N-Acetylmuramyl-tetrapeptide + H2O => N-Acetyl-D-glucosamine + 1,6-anhydrous-N-Acetylmuramyl-tetrapeptide  (cytosol)
   Genes: fig_6666666_879901_peg_275

18. Anhydrous-N-Acetylmuramyl-tetrapeptide amidase
   1,6-anhydrous-N-Acetylmuramyl-tetrapeptide + H2O => L-alanine-D-glutamate-meso-2,6-diaminoheptanedioate-D-alanine + 1,6-anhydrous-N-Acetylmuramate  (cytosol)
   Genes: fig_6666666_879901_peg_2772

19. Murein D,D-endopeptidase (murein4px4p) (periplasm)
   H2O + Two disacharide linked murein units, tetrapeptide corsslinked tetrapeptide (A2pm->D-ala) (middle of chain) => Two linked disacharide tetrapeptide murein units (uncrosslinked, middle of chain)  (periplasm)
   Genes: fig_6666666_879901_peg_3298

20. Murein lytic transglycosylase (murein4p4p) (periplasm)
   Two linked disacharide tetrapeptide murein units (uncrosslinked, middle of chain) => 2 N-Acetyl-D-glucosamine(anhydrous)N-Acetylmuramyl-tetrapeptide  (periplasm)
   Genes: fig_6666666_879901_peg_131 or fig_6666666_879901_peg_2526 or fig_6666666_879901_peg_262 or fig_6666666_879901_peg_3883 or fig_6666666_879901_peg_467

21. Murein L,D-endopeptidase (murein3px3p) (periplasm)
   H2O + Two disacharide linked murein units, tripeptide crosslinked tripeptide (A2pm->A2pm) (middle of chain) => Two linked disacharide tripeptide murein units (uncrosslinked, middle of chain)  (periplasm)
   Genes: fig_6666666_879901_peg_1502 or fig_6666666_879901_peg_1970 or fig_6666666_879901_peg_2158 or fig_6666666_879901_peg_3246 or fig_6666666_879901_peg_741

22. Murein lytic transglycosylase (murein3p3p) (periplasm)
   Two linked disacharide tripeptide murein units (uncrosslinked, middle of chain) => 2 N-Acetyl-D-glucosamine(anhydrous)N-Acetylmuramyl-tripeptide  (periplasm)
   Genes: fig_6666666_879901_peg_131 or fig_6666666_879901_peg_2526 or fig_6666666_879901_peg_262 or fig_6666666_879901_peg_3883 or fig_6666666_879901_peg_467

23. N-Acetyl-D-glucosamine(anhydrous)N-Acetylmuramyl-tripeptide amidase (periplasm)
   N-Acetyl-D-glucosamine(anhydrous)N-Acetylmuramyl-tripeptide + H2O => L-alanine-D-glutamate-meso-2,6-diaminoheptanedioate + N-Acetyl-D-glucosamine(anhydrous)N-Acetylmuramic acid  (periplasm)
   Genes: fig_6666666_879901_peg_1999

24. Tripeptide (LalaDgluMdap) transport via ABC system (periplasm)
   ATP [cytosol] + H2O [cytosol] + L-alanine-D-glutamate-meso-2,6-diaminoheptanedioate [periplasm] => L-alanine-D-glutamate-meso-2,6-diaminoheptanedioate [cytosol] + ADP [cytosol] + H+ [cytosol] + Phosphate [cytosol]
   Genes: (fig_6666666_879901_peg_193 and fig_6666666_879901_peg_2265 and fig_6666666_879901_peg_2266) or (fig_6666666_879901_peg_193 and fig_6666666_879901_peg_2265 and fig_6666666_879901_peg_2266 and fig_6666666_879901_peg_2268)

25. UDP-N-acetylmuramate:L-alanyl-gamma-D-glutamyl-meso-diaminopimelate ligase
   L-alanine-D-glutamate-meso-2,6-diaminoheptanedioate + ATP + UDP-N-acetylmuramate => ADP + H+ + Phosphate + UDP-N-acetylmuramoyl-L-alanyl-D-gamma-glutamyl-meso-2,6-diaminopimelate  (cytosol)
   Genes: fig_6666666_879901_peg_2341

26. GlcNAc-anhMurNAc tripeptide transport in via proton symport (periplasm)
   N-Acetyl-D-glucosamine(anhydrous)N-Acetylmuramyl-tripeptide [periplasm] + H+ [periplasm] => N-Acetyl-D-glucosamine(anhydrous)N-Acetylmuramyl-tripeptide [cytosol] + H+ [cytosol]
   Genes: fig_6666666_879901_peg_1665

27. N-Acetyl-D-glucosamine(anhydrous)N-Acetylmuramyl-tripeptide amidase
   N-Acetyl-D-glucosamine(anhydrous)N-Acetylmuramyl-tripeptide + H2O => L-alanine-D-glutamate-meso-2,6-diaminoheptanedioate + N-Acetyl-D-glucosamine(anhydrous)N-Acetylmuramic acid  (cytosol)
   Genes: fig_6666666_879901_peg_2772

28. N-Acetyl-D-glucosamine(anhydrous)N-Acetylmuramyl-tripeptide beta -1,4-N-acetylglucosaminidase
   N-Acetyl-D-glucosamine(anhydrous)N-Acetylmuramyl-tripeptide + H2O => N-Acetyl-D-glucosamine + 1,6-anhydrous-N-Acetylmuramyl-tripeptide  (cytosol)
   Genes: fig_6666666_879901_peg_275

29. Anhydrous-N-Acetylmuramyl-tripeptide amidase
   1,6-anhydrous-N-Acetylmuramyl-tripeptide + H2O => L-alanine-D-glutamate-meso-2,6-diaminoheptanedioate + 1,6-anhydrous-N-Acetylmuramate  (cytosol)
   Genes: fig_6666666_879901_peg_2772

30. Murein L,D-endopeptidase (murein5px3p) (periplasm)
   H2O + Two disacharide linked murein units, pentapeptide corsslinked tripeptide (A2pm->A2pm) (middle of chain) => Two linked disacharide pentapeptide and tripeptide murein units (uncrosslinked, middle of chain)  (periplasm)
   Genes: fig_6666666_879901_peg_1502 or fig_6666666_879901_peg_1970 or fig_6666666_879901_peg_2158 or fig_6666666_879901_peg_3246 or fig_6666666_879901_peg_741

31. Murein lytic transglycosylase (murein4p3p) (periplasm)
   Two linked disacharide tetrapeptide and tripeptide murein units (uncrosslinked, middle of chain) => N-Acetyl-D-glucosamine(anhydrous)N-Acetylmuramyl-tripeptide + N-Acetyl-D-glucosamine(anhydrous)N-Acetylmuramyl-tetrapeptide  (periplasm)
   Genes: fig_6666666_879901_peg_131 or fig_6666666_879901_peg_2526 or fig_6666666_879901_peg_262 or fig_6666666_879901_peg_3883 or fig_6666666_879901_peg_467

Genes: fig_6666666_879901_peg_193, fig_6666666_879901_peg_2265, fig_6666666_879901_peg_2266, fig_6666666_879901_peg_2268, fig_6666666_879901_peg_2772, fig_6666666_879901_peg_1999, fig_6666666_879901_peg_275, fig_6666666_879901_peg_1665, fig_6666666_879901_peg_3091, fig_6666666_879901_peg_3183, fig_6666666_879901_peg_3317, fig_6666666_879901_peg_3298, fig_6666666_879901_peg_1502, fig_6666666_879901_peg_1970, fig_6666666_879901_peg_2158, fig_6666666_879901_peg_3246, fig_6666666_879901_peg_741, fig_6666666_879901_peg_131, fig_6666666_879901_peg_2526, fig_6666666_879901_peg_262, fig_6666666_879901_peg_3883, fig_6666666_879901_peg_467, fig_6666666_879901_peg_2341